504_or_mb1_mdr_rdr_dp_mb2_lib_bz_fix (JorgeAEP/JorgeEspejel_MasterThesis): Nucleotide Salvage Pathway
Organism: an organism or community that the file does not name
127 reactions and 108 genes.
The model file names no subsystems; reactions are grouped by the subsystem or pathway that their identifiers have in BiGG, VMH, KEGG or MetaCyc, so a group may be only a fragment of its pathway.

reaction | equation | compartment | EC | gene rule | PMID
23PDE2pp: 2',3'-cyclic-nucleotide phosphodiesterase (UMP) (periplasm) | 2',3'-Cyclic UMP + H2O → 3 UMP + H+ | periplasm | 3.1.4.16 | BJFLDI_05209 | -
3NTD2pp: 3'-nucleotidase (UMP) (periplasm) | 3 UMP + H2O → Phosphate + Uridine | periplasm | 3.1.3.6 | BJFLDI_05209 | -
23PDE4pp: 2',3'-cyclic-nucleotide phosphodiesterase (CMP) (periplasm) | 2',3'-Cyclic CMP + H2O → 3 CMP + H+ | periplasm | 3.1.4.16 | BJFLDI_05209 | -
3NTD4pp: 3'-nucleotidase (CMP) (periplasm) | 3 CMP + H2O → Cytidine + Phosphate | periplasm | 3.1.3.6 | BJFLDI_00735 or BJFLDI_05209 | -
23PDE7pp: 2',3'-cyclic-nucleotide phosphodiesterase (AMP) (periplasm) | 2',3'-Cyclic AMP + H2O → 3 AMP + H+ | periplasm | 3.1.4.16 | BJFLDI_05209 | -
3NTD7pp: 3'-nucleotidase (AMP) (periplasm) | 3 AMP + H2O → Adenosine + Phosphate | periplasm | 3.1.3.6 | BJFLDI_00735 or BJFLDI_05209 | -
23PDE9pp: 2',3'-cyclic-nucleotide phosphodiesterase (GMP) (periplasm) | 2',3'-Cyclic GMP + H2O → Guanosine 3 phosphate + H+ | periplasm | 3.1.4.16 | BJFLDI_05209 | -
3NTD9pp: 3'-nucleotidase (GMP) (periplasm) | Guanosine 3 phosphate + H2O → Guanosine + Phosphate | periplasm | 3.1.3.6 | BJFLDI_05209 | -
ADK1: Adenylate kinase | AMP + ATP ⇌ 2 ADP | cytosol | 2.7.4.3 | BJFLDI_04225 | -
ADK3: Adentylate kinase (GTP) | AMP + GTP ⇌ ADP + GDP | cytosol | 2.7.4.10, 2.7.4.4 | BJFLDI_04225 | -
ADNCYC: Adenylate cyclase | ATP → CAMP + Diphosphate | cytosol | 4.6.1.1 | BJFLDI_00059 or BJFLDI_00841 or BJFLDI_01855 or BJFLDI_04709 | -
PDE1: 3',5'-cyclic-nucleotide phosphodiesterase | CAMP + H2O → AMP + H+ | cytosol | 3.1.4.17, 3.1.4.53 | BJFLDI_00844 or BJFLDI_02457 or BJFLDI_04523 or BJFLDI_05774 | -
ADPRDP: ADPribose diphosphatase | ADPribose + H2O → AMP + 2 H+ + Alpha-D-Ribose 5-phosphate | cytosol | 3.6.1.13 | BJFLDI_00550 or BJFLDI_01118 | -
AMPN: AMP nucleosidase | AMP + H2O → Adenine + Alpha-D-Ribose 5-phosphate | cytosol | 3.2.2.4 | BJFLDI_00154 | -
ADD: Adenine deaminase | Adenine + H2O + H+ → Hypoxanthine + Ammonium | cytosol | 3.5.4.2 | BJFLDI_01096 or BJFLDI_02116 | -
HXAND: Hypoxanthine dehydrogenase | H2O + Hypoxanthine + NAD+ → H+ + NADH + Xanthine | cytosol | 1.17.1.4 | BJFLDI_01112 or BJFLDI_01711 or BJFLDI_01713 or BJFLDI_03302 or BJFLDI_03689 or (BJFLDI_01711 and BJFLDI_01712) or (BJFLDI_03688 and BJFLDI_03689) or (BJFLDI_01711 and BJFLDI_01712 and BJFLDI_01713) | -
PUNP7: Purine-nucleoside phosphorylase (Xanthosine) | Phosphate + Xanthosine ⇌ Alpha-D-Ribose 1-phosphate + Xanthine | cytosol | 2.4.2.-, 2.4.2.1 | BJFLDI_03710 | -
PUNP3: Purine-nucleoside phosphorylase (Guanosine) | Guanosine + Phosphate ⇌ Guanine + Alpha-D-Ribose 1-phosphate | cytosol | 2.4.2.1, 2.4.2.15 | BJFLDI_03710 | -
GUAD: Guanine deaminase | Guanine + H2O + H+ → Ammonium + Xanthine | cytosol | 3.5.4.3 | BJFLDI_03691 or BJFLDI_05880 | -
XAND: Xanthine dehydrogenase | H2O + NAD+ + Xanthine → H+ + NADH + Urate | cytosol | 1.17.1.4 | BJFLDI_01112 or BJFLDI_01713 or BJFLDI_03302 or BJFLDI_03689 or (BJFLDI_01711 and BJFLDI_01712) or (BJFLDI_03688 and BJFLDI_03689) or (BJFLDI_01711 and BJFLDI_01712 and BJFLDI_01713) | -
XPPT: Xanthine phosphoribosyltransferase | 5-Phospho-alpha-D-ribose 1-diphosphate + Xanthine → Diphosphate + Xanthosine 5'-phosphate | cytosol | 2.4.2.22, 2.4.2.8 | BJFLDI_00713 or BJFLDI_01598 or BJFLDI_02597 | -
NTD10: 5'-nucleotidase (XMP) | H2O + Xanthosine 5'-phosphate → Phosphate + Xanthosine | cytosol | 3.1.3.5 | BJFLDI_00735 | -
GUAPRT: Guanine phosphoribosyltransferase | Guanine + 5-Phospho-alpha-D-ribose 1-diphosphate → GMP + Diphosphate | cytosol | 2.4.2.22, 2.4.2.7, 2.4.2.8 | BJFLDI_00713 or BJFLDI_02597 | -
GK1: Guanylate kinase (GMP:ATP) | ATP + GMP ⇌ ADP + GDP | cytosol | 2.7.4.8 | BJFLDI_01009 | -
NTD9: 5'-nucleotidase (GMP) | GMP + H2O → Guanosine + Phosphate | cytosol | 3.1.3.5 | BJFLDI_00735 | -
PUNP4: Purine-nucleoside phosphorylase (Deoxyguanosine) | Deoxyguanosine + Phosphate ⇌ 2-Deoxy-D-ribose 1-phosphate + Guanine | cytosol | 2.4.2.1, 2.4.2.4 | BJFLDI_03710 | -
DURIPP: Deoxyuridine phosphorylase | Deoxyuridine + Phosphate ⇌ 2-Deoxy-D-ribose 1-phosphate + Uracil | cytosol | 2.4.2.1, 2.4.2.2, 2.4.2.3, 2.4.2.4 | BJFLDI_00157 or BJFLDI_03714 | -
TMDPP: Thymidine phosphorylase | Phosphate + Thymidine ⇌ 2-Deoxy-D-ribose 1-phosphate + Thymine | cytosol | 2.4.2.2, 2.4.2.4 | BJFLDI_00157 or BJFLDI_03714 | -
DURADx: Dihydrouracil dehydrogenase (NAD) | 5,6-dihydrouracil + NAD+ ⇌ H+ + NADH + Uracil | cytosol | 1.3.1.1 | - | -
UPPRT: Uracil phosphoribosyltransferase | 5-Phospho-alpha-D-ribose 1-diphosphate + Uracil → Diphosphate + UMP | cytosol | 2.4.2.9 | BJFLDI_01544 or BJFLDI_05265 | -
NTD2: 5'-nucleotidase (UMP) | H2O + UMP → Phosphate + Uridine | cytosol | 3.1.3.5 | BJFLDI_00735 or BJFLDI_04433 | -
URIK1: Uridine kinase  ATPUridine | ATP + Uridine → ADP + H+ + UMP | cytosol | 2.7.1.213, 2.7.1.48 | BJFLDI_03848 | -
UMPK: UMP kinase | ATP + UMP ⇌ ADP + UDP | cytosol | 2.7.4.14, 2.7.4.22, 2.7.4.4 | BJFLDI_04185 or BJFLDI_05788 | -
URIK2: Uridine kinase (GTP:Uridine) | GTP + Uridine → GDP + H+ + UMP | cytosol | 2.7.1.48 | BJFLDI_03848 | -
PUNP5: Purine-nucleoside phosphorylase (Inosine) | Inosine + Phosphate ⇌ Hypoxanthine + Alpha-D-Ribose 1-phosphate | cytosol | 2.4.2.1, 2.4.2.15 | BJFLDI_03710 | -
HXPRT: Hypoxanthine phosphoribosyltransferase (Hypoxanthine) | Hypoxanthine + 5-Phospho-alpha-D-ribose 1-diphosphate → IMP + Diphosphate | cytosol | 2.4.2.8 | BJFLDI_00713 or BJFLDI_02597 | -
NTD11: 5'-nucleotidase (IMP) | H2O + IMP → Inosine + Phosphate | cytosol | 3.1.3.5, 3.1.3.99 | BJFLDI_00735 | -
AP4AS: Ap4A synthetase | 2 ATP + H+ → P1,P4-Bis(5'-adenosyl) tetraphosphate + Diphosphate | cytosol | 2.7.7 | BJFLDI_01677 or BJFLDI_05200 | -
AP4AH: Ap4A hydrolase | P1,P4-Bis(5'-adenosyl) tetraphosphate + H2O → 2 ADP + 2 H+ | cytosol | 3.6.1.41 | BJFLDI_01539 | -
ATPHs: ATP amine hydrolysis (spontaneous) | ATP + H2O + H+ → ITP + Ammonium | cytosol | 3.5.4.17, 3.5.4.18 | none (spontaneous) | -
ADK4: Adentylate kinase (ITP) | AMP + ITP ⇌ ADP + IDP | cytosol | - | BJFLDI_04225 | -
NTP10: Nucleoside-triphosphatase (ITP) | H2O + ITP → H+ + IDP + Phosphate | cytosol | 3.6.1.5 | BJFLDI_04376 | -
NTPP9: Nucleoside triphosphate pyrophosphorylase (itp) | H2O + ITP → H+ + IMP + Diphosphate | cytosol | 3.6.1.-, 3.6.1.8, 3.6.1.9 | BJFLDI_00998 | -
CSND: Cytosine deaminase | Cytosine + H2O + H+ → Ammonium + Uracil | cytosol | 3.5.4.1 | BJFLDI_01252 or BJFLDI_05533 | -
CYTK1: Cytidylate kinase (CMP) | ATP + CMP ⇌ ADP + CDP | cytosol | 2.7.4.14, 2.7.4.25 | BJFLDI_04185 | -
NDPK3: Nucleoside-diphosphate kinase (ATP:CDP) | ATP + CDP ⇌ ADP + CTP | cytosol | 2.7.4.6 | BJFLDI_00729 or BJFLDI_04225 | -
NTP5: Nucleoside-triphosphatase (CTP) | CTP + H2O → CDP + H+ + Phosphate | cytosol | 3.6.1.15, 3.6.1.5 | BJFLDI_01001 or BJFLDI_04376 | -
PYK4: Pyruvate kinase(4) | CDP + H+ + Phosphoenolpyruvate → CTP + Pyruvate | cytosol | 2.7.1.40 | BJFLDI_01833 | -
RNTR3: Ribonucleoside triphosphate reductase  CTP | CTP + Reduced thioredoxin → DCTP + H2O + Oxidized thioredoxin | cytosol | 1.17.4.2 | BJFLDI_01281 or BJFLDI_01492 or BJFLDI_04742 | -
DCTPD: DCTP deaminase | DCTP + H2O + H+ → DUTP + Ammonium | cytosol | 3.5.4.13 | BJFLDI_05224 | -
DUTPDP: DUTP diphosphatase | DUTP + H2O → DUMP + H+ + Diphosphate | cytosol | 3.6.1.-, 3.6.1.23, 3.6.1.9 | BJFLDI_01109 | -
NTD1: 5'-nucleotidase (dUMP) | DUMP + H2O → Deoxyuridine + Phosphate | cytosol | 3.1.3.5, 3.1.3.89 | BJFLDI_00735 or BJFLDI_04433 | -
DURIK1: Deoxyuridine kinase (ATP:Deoxyuridine) | ATP + Deoxyuridine → ADP + DUMP + H+ | cytosol | 2.7.1.145, 2.7.1.21 | BJFLDI_05118 | -
TMDS: Thymidylate synthase | DUMP + 5,10-Methylenetetrahydrofolate → 7,8-Dihydrofolate + DTMP | cytosol | 2.1.1.45 | BJFLDI_05245 | -
DTMPK: DTMP kinase | ATP + DTMP ⇌ ADP + DTDP | cytosol | 2.7.4.12, 2.7.4.13, 2.7.4.9 | BJFLDI_05511 | -
NDPK4: Nucleoside-diphosphate kinase (ATP:dTDP) | ATP + DTDP ⇌ ADP + DTTP | cytosol | 2.7.4.6 | BJFLDI_00729 or BJFLDI_04225 | -
NTPP7: Nucleoside triphosphate pyrophosphorylase (dttp) | DTTP + H2O → DTMP + H+ + Diphosphate | cytosol | 3.6.1.19, 3.6.1.9 | BJFLDI_01361 or BJFLDI_03191 | -
NTD5: 5'-nucleotidase (dTMP) | DTMP + H2O → Phosphate + Thymidine | cytosol | 3.1.3.35, 3.1.3.5, 3.1.3.89 | BJFLDI_00735 or BJFLDI_04433 | -
TMDK1: Thymidine kinase (ATP:thymidine) | ATP + Thymidine → ADP + DTMP + H+ | cytosol | 2.7.1.145, 2.7.1.21 | BJFLDI_05118 | -
PYK6: RE2954 | DTDP + H+ + Phosphoenolpyruvate → DTTP + Pyruvate | cytosol | - | BJFLDI_01833 | -
URIDK2r: Uridylate kinase (dUMP) | ATP + DUMP ⇌ ADP + DUDP | cytosol | 2.7.4.13, 2.7.4.4, 2.7.4.9 | BJFLDI_05511 or BJFLDI_05788 | -
NDPK6: Nucleoside-diphosphate kinase (ATP:dUDP) | ATP + DUDP ⇌ ADP + DUTP | cytosol | 2.7.4.6 | BJFLDI_00729 or BJFLDI_04225 | -
NDPK7: Nucleoside-diphosphate kinase (ATP:dCDP) | ATP + DCDP ⇌ ADP + DCTP | cytosol | 2.7.4.6 | BJFLDI_00729 or BJFLDI_04225 | -
NTPP3: Nucleoside triphosphate pyrophosphorylase (dctp) | DCTP + H2O → DCMP + H+ + Diphosphate | cytosol | 3.6.1.12, 3.6.1.65, 3.6.1.9 | BJFLDI_03191 | -
CYTK2: Cytidylate kinase (dCMP) | ATP + DCMP ⇌ ADP + DCDP | cytosol | 2.7.4.13, 2.7.4.14, 2.7.4.25 | BJFLDI_04185 | -
NTD3: 5'-nucleotidase (dCMP) | DCMP + H2O → Deoxycytidine + Phosphate | cytosol | 3.1.3.5, 3.1.3.89 | BJFLDI_00735 | -
DCYTD: Deoxycytidine deaminase | Deoxycytidine + H2O + H+ → Deoxyuridine + Ammonium | cytosol | 3.5.4.5 | BJFLDI_03715 | -
RNDR3: Ribonucleoside-diphosphate reductase (CDP) | CDP + Reduced thioredoxin → DCDP + H2O + Oxidized thioredoxin | cytosol | 1.17.4.1 | BJFLDI_00111 or BJFLDI_01492 or BJFLDI_01765 or BJFLDI_04742 or BJFLDI_04853 or (BJFLDI_01605 and BJFLDI_01606) or (BJFLDI_00111 and BJFLDI_01605 and BJFLDI_01606) or (BJFLDI_01605 and BJFLDI_01606 and BJFLDI_01765) | -
RNDR3b: Ribonucleoside-diphosphate reductase (CDP) (glutaredoxin) | CDP + Glutaredoxin (reduced) → DCDP + Glutaredoxin (oxidized) + H2O | cytosol | - | BJFLDI_02379 or BJFLDI_02802 | -
DGUNC: Diguanylate cyclase | 2 GTP → 2 Diphosphate + Cyclic diguanosine monophosphate | cytosol | - | BJFLDI_00971 or BJFLDI_01474 or BJFLDI_02753 or BJFLDI_03041 or BJFLDI_03150 or BJFLDI_03185 or BJFLDI_03304 or BJFLDI_04037 or BJFLDI_04499 or BJFLDI_04570 or BJFLDI_04625 or BJFLDI_04626 or BJFLDI_04690 or BJFLDI_04978 or BJFLDI_05001 or BJFLDI_05133 or BJFLDI_05707 | -
GTPHs: GTP amine hydrolysis (spontaneous) | GTP + H2O + H+ → Ammonium + XTP | cytosol | - | none (spontaneous) | -
NTPP11: Nucleoside triphosphate pyrophosphorylase (xtp) | H2O + XTP → H+ + Diphosphate + Xanthosine 5'-phosphate | cytosol | 3.6.1.-, 3.6.1.66 | BJFLDI_00998 | -
GUACYC: Guanylate cyclase | GTP → 3',5'-Cyclic GMP + Diphosphate | cytosol | 4.6.1.1, 4.6.1.2 | BJFLDI_00642 or BJFLDI_00841 or BJFLDI_01855 or BJFLDI_03533 or BJFLDI_04366 or BJFLDI_04421 or BJFLDI_04709 or BJFLDI_04935 | -
PDE4: 3',5'-cyclic-nucleotide phosphodiesterase | 3',5'-Cyclic GMP + H2O → GMP + H+ | cytosol | 3.1.4.17, 3.1.4.35 | BJFLDI_00844 or BJFLDI_01057 or BJFLDI_03103 or BJFLDI_04523 or BJFLDI_05331 or BJFLDI_05774 | -
LDGUNPD: Linear diguanylate phosphodiesterase | 5-Phosphoguanylyl(3->5)guanosine + H2O → 2 GMP + H+ | cytosol | - | - | -
NDP3: Nucleoside diphosphatase  GDP | GDP + H2O → GMP + H+ + Phosphate | cytosol | 3.6.1.42, 3.6.1.5, 3.6.1.6 | BJFLDI_02031 | -
NDPK1: Nucleoside-diphosphate kinase (ATP:GDP) | ATP + GDP ⇌ ADP + GTP | cytosol | 2.7.4.6 | BJFLDI_00729 or BJFLDI_04225 | -
NDPK2: Nucleoside-diphosphate kinase (ATP:UDP) | ATP + UDP ⇌ ADP + UTP | cytosol | 2.7.4.6 | BJFLDI_00729 or BJFLDI_04225 | -
NTPP8: Nucleoside triphosphate pyrophosphorylase (utp) | H2O + UTP → H+ + Diphosphate + UMP | cytosol | 3.6.1.8, 3.6.1.9 | BJFLDI_01361 | -
RNTR4: Ribonucleoside triphosphate reductase  UTP | Reduced thioredoxin + UTP → DUTP + H2O + Oxidized thioredoxin | cytosol | 1.17.4.2 | BJFLDI_01281 or BJFLDI_01492 or BJFLDI_04742 | -
NNATr: Nicotinate-nucleotide adenylyltransferase | ATP + H+ + Nicotinate D-ribonucleotide ⇌ Deamino-NAD+ + Diphosphate | cytosol | 2.7.7.1, 2.7.7.18 | BJFLDI_01358 | -
NTD10pp: 5'-nucleotidase (XMP) | H2O + Xanthosine 5'-phosphate → Phosphate + Xanthosine | periplasm | 3.1.3.5 | BJFLDI_03694 | -
NTD11pp: 5'-nucleotidase (IMP) | H2O + IMP → Inosine + Phosphate | periplasm | 3.1.3.5, 3.1.3.99 | BJFLDI_03694 | -
NTD12pp: 5'-nucleotidase (dIMP) (periplasm) | DIMP C10H12N4O7P + H2O → Deoxyinosine + Phosphate | periplasm | - | BJFLDI_03694 | -
NTD1pp: 5'-nucleotidase (dUMP) | DUMP + H2O → Deoxyuridine + Phosphate | periplasm | 3.1.3.5, 3.1.3.89 | BJFLDI_03694 | -
NTD2pp: 5'-nucleotidase (UMP) | H2O + UMP → Phosphate + Uridine | periplasm | 3.1.3.5 | BJFLDI_03694 | -
NTD3pp: 5'-nucleotidase (dCMP) | DCMP + H2O → Deoxycytidine + Phosphate | periplasm | 3.1.3.5, 3.1.3.89 | BJFLDI_03694 | -
NTD4: 5'-nucleotidase (CMP) | CMP + H2O → Cytidine + Phosphate | cytosol | 3.1.3.5, 3.1.3.91 | BJFLDI_00735 | -
CYTD: Cytidine deaminase | Cytidine + H2O + H+ → Ammonium + Uridine | cytosol | 3.5.4.5 | BJFLDI_03715 | -
CYTDK1: ATP:cytidine 5'-phosphotransferase | ATP + Cytidine → ADP + CMP + H+ | cytosol | 2.7.1.213, 2.7.1.48 | BJFLDI_03848 | -
CYTDK2: Cytidine kinase (GTP) | Cytidine + GTP → CMP + GDP + H+ | cytosol | 2.7.1.213, 2.7.1.48 | BJFLDI_03848 | -
NTD4pp: 5'-nucleotidase (CMP) | CMP + H2O → Cytidine + Phosphate | periplasm | 3.1.3.5, 3.1.3.91 | BJFLDI_03694 | -
NTD5pp: 5'-nucleotidase (dTMP) | DTMP + H2O → Phosphate + Thymidine | periplasm | 3.1.3.35, 3.1.3.5, 3.1.3.89 | BJFLDI_03694 | -
NTD6pp: 5'-nucleotidase (dAMP) | DAMP + H2O → Deoxyadenosine + Phosphate | periplasm | 3.1.3.5, 3.1.3.89 | BJFLDI_03694 | -
NTD7: 5'-nucleotidase (AMP) | AMP + H2O → Adenosine + Phosphate | cytosol | 3.1.3.5 | BJFLDI_00735 or BJFLDI_03925 | -
ADA: Adenosine deaminase | Adenosine + H2O + H+ → Inosine + Ammonium | cytosol | 3.5.4.4 | BJFLDI_01096 or BJFLDI_03692 | -
ADNK1: Adenosine kinase | Adenosine + ATP → ADP + AMP + H+ | cytosol | 2.7.1.20, 2.7.1.74 | BJFLDI_01582 or BJFLDI_04225 | -
NTD7pp: 5'-nucleotidase (AMP) | AMP + H2O → Adenosine + Phosphate | periplasm | 3.1.3.5 | BJFLDI_03694 | -
NTD8pp: 5'-nucleotidase (dGMP) | DGMP + H2O → Deoxyguanosine + Phosphate | periplasm | 3.1.3.5, 3.1.3.89 | BJFLDI_03694 | -
NTD9pp: 5'-nucleotidase (GMP) | GMP + H2O → Guanosine + Phosphate | periplasm | 3.1.3.5 | BJFLDI_03694 | -
NTP3: Nucleoside-triphosphatase (GTP) | GTP + H2O → GDP + H+ + Phosphate | cytosol | 3.6.1.15, 3.6.1.5, 3.6.5.1, 3.6.5.2, 3.6.5.3, 3.6.5.4, 3.6.5.5, 3.6.5.6 | BJFLDI_00718 or BJFLDI_02829 or BJFLDI_03865 or BJFLDI_04376 or BJFLDI_05496 or (BJFLDI_02949 and BJFLDI_05496 and BJFLDI_05827) | -
NTPP2: Nucleoside triphosphate pyrophosphorylase (gtp) | GTP + H2O → GMP + H+ + Diphosphate | cytosol | 3.6.1.-, 3.6.1.8, 3.6.1.9 | BJFLDI_03676 | -
NTPP6: Nucleoside triphosphate pyrophosphorylase (atp) | ATP + H2O → AMP + H+ + Diphosphate | cytosol | 3.6.1.8, 3.6.1.9 | BJFLDI_05485 | -
NTPTP2: Nucleoside triphosphate tripolyhydrolase | GTP + H2O → Guanosine + Inorganic triphosphate | cytosol | - | BJFLDI_00528 | -
PYK2: Pyruvate kinase(2) | H+ + Phosphoenolpyruvate + UDP → Pyruvate + UTP | cytosol | 2.7.1.40 | BJFLDI_01833 | -
PYK3: Pyruvate kinase(3) | GDP + H+ + Phosphoenolpyruvate → GTP + Pyruvate | cytosol | 2.7.1.40 | BJFLDI_01833 | -
RNDR1: Ribonucleoside-diphosphate reductase (ADP) | ADP + Reduced thioredoxin → DADP + H2O + Oxidized thioredoxin | cytosol | 1.17.4.1 | BJFLDI_00111 or BJFLDI_01492 or BJFLDI_01765 or BJFLDI_04742 or BJFLDI_04853 or (BJFLDI_01605 and BJFLDI_01606) or (BJFLDI_00111 and BJFLDI_01605 and BJFLDI_01606) or (BJFLDI_01605 and BJFLDI_01606 and BJFLDI_01765) | -
DADK: Deoxyadenylate kinase | ATP + DAMP ⇌ ADP + DADP | cytosol | 2.7.4.11, 2.7.4.13, 2.7.4.3 | BJFLDI_04225 | -
NDPK8: Nucleoside-diphosphate kinase (ATP:dADP) | ATP + DADP ⇌ ADP + DATP | cytosol | 2.7.4.6 | BJFLDI_00729 or BJFLDI_04225 | -
DATPHs: DATP amine hydrolysis (spontaneous) | DATP + H2O + H+ → DITP(4-) + Ammonium | cytosol | - | none (spontaneous) | -
NTPP10: Nucleoside triphosphate pyrophosphorylase (ditp) | DITP(4-) + H2O → DIMP C10H12N4O7P + H+ + Diphosphate | cytosol | 3.6.1.-, 3.6.1.66 | BJFLDI_00998 | -
NTD12: 5'-nucleotidase (dIMP) | DIMP C10H12N4O7P + H2O → Deoxyinosine + Phosphate | cytosol | - | BJFLDI_00735 | -
NTPP5: Nucleoside triphosphate pyrophosphorylase (datp) | DATP + H2O → DAMP + H+ + Diphosphate | cytosol | 3.6.1.19, 3.6.1.9 | BJFLDI_03078 or BJFLDI_03191 | -
NTD6: 5'-nucleotidase (dAMP) | DAMP + H2O → Deoxyadenosine + Phosphate | cytosol | 3.1.3.5, 3.1.3.89 | BJFLDI_00735 | -
DADA: Deoxyadenosine deaminase | Deoxyadenosine + H2O + H+ → Deoxyinosine + Ammonium | cytosol | 3.5.4.4 | BJFLDI_01096 or BJFLDI_03692 | -
RNDR1b: Ribonucleoside-diphosphate reductase (ADP) (glutaredoxin) | ADP + Glutaredoxin (reduced) → DADP + Glutaredoxin (oxidized) + H2O | cytosol | - | BJFLDI_02379 or BJFLDI_02802 | -
RNDR2: Ribonucleoside-diphosphate reductase (GDP) | GDP + Reduced thioredoxin → DGDP + H2O + Oxidized thioredoxin | cytosol | 1.17.4.1 | BJFLDI_00111 or BJFLDI_01492 or BJFLDI_01765 or BJFLDI_04742 or BJFLDI_04853 or (BJFLDI_01605 and BJFLDI_01606) or (BJFLDI_00111 and BJFLDI_01605 and BJFLDI_01606) or (BJFLDI_01605 and BJFLDI_01606 and BJFLDI_01765) | -
DGK1: Deoxyguanylate kinase (dGMP:ATP) | ATP + DGMP ⇌ ADP + DGDP | cytosol | 2.7.4.12, 2.7.4.13, 2.7.4.8 | BJFLDI_01009 | -
NDPK5: Nucleoside-diphosphate kinase (ATP:dGDP) | ATP + DGDP ⇌ ADP + DGTP | cytosol | 2.7.4.6 | BJFLDI_00729 or BJFLDI_04225 | -
NTPP1: Nucleoside triphosphate pyrophosphorylase (dgtp) | DGTP + H2O → DGMP + H+ + Diphosphate | cytosol | 3.6.1.-, 3.6.1.19, 3.6.1.9 | BJFLDI_03676 | -
NTD8: 5'-nucleotidase (dGMP) | DGMP + H2O → Deoxyguanosine + Phosphate | cytosol | 3.1.3.5, 3.1.3.89 | BJFLDI_00735 | -
NTPTP1: Nucleoside triphosphate tripolyhydrolase | DGTP + H2O → Deoxyguanosine + Inorganic triphosphate | cytosol | 3.1.5.1 | BJFLDI_00528 or BJFLDI_03014 | -
RNDR2b: Ribonucleoside-diphosphate reductase (GDP) (glutaredoxin) | GDP + Glutaredoxin (reduced) → DGDP + Glutaredoxin (oxidized) + H2O | cytosol | - | BJFLDI_02379 or BJFLDI_02802 | -
RNDR4: Ribonucleoside-diphosphate reductase (UDP) | Reduced thioredoxin + UDP → DUDP + H2O + Oxidized thioredoxin | cytosol | 1.17.4.1 | BJFLDI_00111 or BJFLDI_01492 or BJFLDI_01765 or BJFLDI_04742 or BJFLDI_04853 or (BJFLDI_01605 and BJFLDI_01606) or (BJFLDI_00111 and BJFLDI_01605 and BJFLDI_01606) or (BJFLDI_01605 and BJFLDI_01606 and BJFLDI_01765) | -
RNDR4b: Ribonucleoside-diphosphate reductase (UDP) (glutaredoxin) | Glutaredoxin (reduced) + UDP → DUDP + Glutaredoxin (oxidized) + H2O | cytosol | - | BJFLDI_02379 or BJFLDI_02802 | -
RNTR1: Ribonucleoside triphosphate reductase  ATP | ATP + Reduced thioredoxin → DATP + H2O + Oxidized thioredoxin | cytosol | 1.17.4.2 | BJFLDI_01281 or BJFLDI_01492 or BJFLDI_04742 | -
RNTR2: Ribonucleoside triphosphate reductase  GTP | GTP + Reduced thioredoxin → DGTP + H2O + Oxidized thioredoxin | cytosol | 1.17.4.2 | BJFLDI_01281 or BJFLDI_01492 or BJFLDI_04742 | -